Pathway: Cysteine and methionine metabolism - Rhodococcoides fascians PBTS 2
KEGG pathway rhs00270
Organism: Rhodococcoides fascians PBTS 2 (Prokaryotes > Bacteria > Actinomycetota > Rhodococcoides)
The steps and any description are KEGG's general ones. This genome's genes are matched to them by orthology.
Class: Metabolism > Amino acid metabolism

## Methionine degradation (module M00035, complete in this genome)
1) L-Methionine => S-Adenosyl-L-methionine. Orthophosphate + Diphosphate + S-Adenosyl-L-methionine <=> ATP + L-Methionine + H2O (R00177, EC 2.5.1.6). Catalysed by S-adenosylmethionine synthetase: metK (A3Q41_03900).
2) S-Adenosyl-L-methionine => S-Adenosyl-L-homocysteine. S-Adenosyl-L-methionine + DNA cytosine <=> S-Adenosyl-L-homocysteine + 5-Methylcytosine in DNA (R04858, EC 2.1.1.37). Catalysed by DNA (cytosine-5)-methyltransferase 1: ydiP (A3Q41_01114), hhaIM (A3Q41_01403).
3) S-Adenosyl-L-homocysteine => L-Homocysteine. S-Adenosyl-L-homocysteine + H2O <=> Adenosine + L-Homocysteine (R00192, EC 3.13.2.1). Catalysed by adenosylhomocysteinase: ahcY (A3Q41_03375).
4) L-Serine + L-Homocysteine => L-Cystathionine. L-Serine + L-Homocysteine <=> L-Cystathionine + H2O (R01290, EC 4.2.1.22). Catalysed by cystathionine beta-synthase: cbs (A3Q41_03095).

## Methionine biosynthesis, aspartate => homoserine => methionine (module M00017, partly present)
1) L-Aspartate => 4-Phospho-L-aspartate. ATP + L-Aspartate <=> ADP + 4-Phospho-L-aspartate (R00480, EC 2.7.2.4). Catalysed by aspartate kinase: ask (A3Q41_01007).
2) 4-Phospho-L-aspartate => L-Aspartate 4-semialdehyde. L-Aspartate 4-semialdehyde + Orthophosphate + NADP+ <=> 4-Phospho-L-aspartate + NADPH + H+ (R02291, EC 1.2.1.11). Catalysed by aspartate-semialdehyde dehydrogenase: asd (A3Q41_01006).
3) L-Aspartate 4-semialdehyde <=> L-Homoserine. L-Homoserine + NAD+ <=> L-Aspartate 4-semialdehyde + NADH + H+ (R01773, EC 1.1.1.3). Catalysed by homoserine dehydrogenase: hom (A3Q41_00064). Alternatively: L-Homoserine + NADP+ <=> L-Aspartate 4-semialdehyde + NADPH + H+ (R01775, EC 1.1.1.3). Catalysed by homoserine dehydrogenase: hom.
4) L-Homoserine <=> O-Succinyl-L-homoserine. Succinyl-CoA + L-Homoserine <=> CoA + O-Succinyl-L-homoserine (R01777, EC 2.3.1.46). Catalysed by homoserine O-acetyltransferase/O-succinyltransferase: metX (A3Q41_03262).
5) O-Succinyl-L-homoserine => L-Cystathionine. O-Succinyl-L-homoserine + L-Cysteine <=> L-Cystathionine + Succinate (R03260, EC 2.5.1.48). Catalysed by cystathionine gamma-synthase: metB (A3Q41_03097).
6) From the product of step 3: L-Homoserine => O-Phospho-L-homoserine. ATP + L-Homoserine <=> ADP + O-Phospho-L-homoserine (R01771, EC 2.7.1.39). Catalysed by homoserine kinase: thrB (A3Q41_00062).
7) O-Phospho-L-homoserine => L-Cystathionine. Reaction R13363. No gene is listed for this step.
8) L-Cystathionine => L-Homocysteine. Reaction R01286. No gene is listed for this step.
9) L-Homocysteine => L-Methionine. 5-Methyltetrahydrofolate + L-Homocysteine <=> Tetrahydrofolate + L-Methionine (R00946, EC 2.1.1.13). Catalysed by 5-methyltetrahydrofolate--homocysteine methyltransferase: metH (A3Q41_03995). Alternatively: 5-Methyltetrahydropteroyltri-L-glutamate + L-Homocysteine <=> Tetrahydropteroyltri-L-glutamate + L-Methionine (R04405, EC 2.1.1.14). Catalysed by 5-methyltetrahydropteroyltriglutamate--homocysteine methyltransferase: metE (A3Q41_02612).

## Further reactions
* 5'-Methylthioadenosine => S-Methyl-5-thio-D-ribose 1-phosphate. 5'-Methylthioadenosine + Orthophosphate <=> Adenine + S-Methyl-5-thio-D-ribose 1-phosphate (R01402, EC 2.4.2.28). Catalysed by 5'-methylthioadenosine phosphorylase: mtnP (A3Q41_01990); purine-nucleoside/S-methyl-5'-thioadenosine phosphorylase / adenosine deaminase: A3Q41_04291.
* O-Acetyl-L-serine + Hydrogen sulfide => L-Cysteine. O-Acetyl-L-serine + Hydrogen sulfide <=> L-Cysteine + Acetate (R00897, EC 2.5.1.47). Catalysed by cysteine synthase: sbnA (A3Q41_00518).
* Methanethiol => L-Methionine. O-Acetyl-L-homoserine + Methanethiol <=> L-Methionine + Acetate (R00651, EC 2.5.1.49). Catalysed by O-acetylhomoserine (thiol)-lyase: mdeA_1 (A3Q41_00241), mdeA_2 (A3Q41_03263).
* L-Homoserine => O-Acetyl-L-homoserine. Acetyl-CoA + L-Homoserine <=> CoA + O-Acetyl-L-homoserine (R01776, EC 2.3.1.31). Catalysed by homoserine O-acetyltransferase/O-succinyltransferase: metX.
* O-Acetyl-L-homoserine => L-Homocysteine. O-Acetyl-L-homoserine + Hydrogen sulfide <=> L-Homocysteine + Acetate (R01287, EC 2.5.1.49). Catalysed by O-acetylhomoserine (thiol)-lyase: mdeA_1, mdeA_2.
* O-Acetyl-L-homoserine => L-Homocysteine. O-Acetyl-L-homoserine + Thiosulfate + Thioredoxin + H+ <=> L-Homocysteine + Sulfite + Thioredoxin disulfide + Acetate (R02026). Catalysed by cystathionine gamma-synthase: metB; O-acetylhomoserine (thiol)-lyase: mdeA_1, mdeA_2.
* O-Acetyl-L-homoserine => L-Cystathionine. O-Acetyl-L-homoserine + L-Cysteine <=> L-Cystathionine + Acetate (R03217, EC 2.5.1.48). Catalysed by cystathionine gamma-synthase: metB.
* O-Succinyl-L-homoserine => 2-Oxobutanoate. O-Succinyl-L-homoserine + H2O <=> 2-Oxobutanoate + Succinate + Ammonia (R00999, EC 2.5.1.48). Catalysed by cystathionine gamma-synthase: metB.
* 2-Oxobutanoate <=> (S)-2-Aminobutanoate. (S)-2-Aminobutanoate + 2-Oxoglutarate <=> 2-Oxobutanoate + L-Glutamate (R10991, EC 2.6.1.42). Catalysed by branched-chain amino acid aminotransferase: ilvE_1 (A3Q41_01423), ilvE_2 (A3Q41_04356).
* (S)-2-Aminobutanoate => gamma-L-Glutamyl-L-2-aminobutyrate. ATP + L-Glutamate + (S)-2-Aminobutanoate <=> ADP + Orthophosphate + gamma-L-Glutamyl-L-2-aminobutyrate (R10993, EC 6.3.2.2). Catalysed by glutamate---cysteine ligase: egtA (A3Q41_02831).
* O-Succinyl-L-homoserine => L-Homocysteine. O-Succinyl-L-homoserine + Hydrogen sulfide <=> L-Homocysteine + Succinate (R01288, EC 2.5.1.48, 2.5.1.-). Catalysed by cystathionine gamma-synthase: metB; O-succinylhomoserine sulfhydrylase: metZ (A3Q41_00756).
* L-Cysteine <=> Pyruvate. L-Cysteine + H2O <=> Hydrogen sulfide + Pyruvate + Ammonia (R00782, EC 4.4.1.28). Catalysed by L-cysteine desulfidase: sbnA.
* Mercaptopyruvate => Pyruvate. Mercaptopyruvate + Thioredoxin <=> Hydrogen sulfide + Pyruvate + Thioredoxin disulfide (R03105, EC 2.8.1.2). Catalysed by thiosulfate/3-mercaptopyruvate sulfurtransferase: sseB (A3Q41_00904), A3Q41_02581, sseA (A3Q41_03340).
* L-Serine => Dehydroalanine. L-Serine <=> Dehydroalanine + H2O (R00590, EC 4.3.1.17). Catalysed by L-serine dehydratase: sdaA (A3Q41_01246).
* O-Phospho-L-serine <=> 3-Phosphonooxypyruvate. O-Phospho-L-serine + 2-Oxoglutarate <=> 3-Phosphonooxypyruvate + L-Glutamate (R04173, EC 2.6.1.52). Catalysed by phosphoserine aminotransferase: serC (A3Q41_02653).
* 3-Phosphonooxypyruvate <=> 3-Phospho-D-glycerate. 3-Phospho-D-glycerate + NAD+ <=> 3-Phosphonooxypyruvate + NADH + H+ (R01513, EC 1.1.1.95). Catalysed by D-3-phosphoglycerate dehydrogenase / 2-oxoglutarate reductase: serA (A3Q41_03538).
* O-Phospho-L-serine => L-Cysteine. O-Phospho-L-serine + Hydrogen sulfide <=> L-Cysteine + Orthophosphate (R07274, EC 2.5.1.47). Catalysed by cysteine synthase: sbnA.
* 1-Aminocyclopropane-1-carboxylate => 2-Oxobutanoate. 1-Aminocyclopropane-1-carboxylate + H2O <=> 2-Oxobutanoate + Ammonia (R00997, EC 3.5.99.7). Catalysed by 1-aminocyclopropane-1-carboxylate deaminase: acdS (A3Q41_02383).
* L-Methionine S-oxide => L-Methionine. L-Methionine + Thioredoxin disulfide + H2O <=> L-Methionine S-oxide + Thioredoxin (R02025, EC 1.8.4.14). Catalysed by L-methionine (R)-S-oxide reductase: msrC (A3Q41_01118).

## Modules complete in this genome
* Methionine degradation (M00035)
